Cofactor biosynthesis: Folate biosynthesis in Thalassiosira pseudonana
Subsystem of Thalassiosira pseudonana CCMP 1335, acclimated to 200 umol photons m-2 s-1 (jzavorskas/GCB_Diatom), a genome-scale metabolic model of Thalassiosira pseudonana. It holds 27 reactions and 18 genes.

- H+ + NADH + Folate <=> NAD+ + 7,8-Dihydrofolate in the cytosol. Dihydrofolate:NAD+ oxidoreductase (EC 1.5.1.3), encoded by G_Thaps3a_582. KEGG: R02235
MNXR: MNXR14999
- H+ + NADH + 7,8-Dihydrofolate => NAD+ + 5,6,7,8-Tetrahydrofolate in the cytosol. Dihydrofolate reductase (NAD+) (EC 1.5.1.3), encoded by G_Thaps3a_582. KEGG: R00936
MNXR: MNXR14705
- ATP + Formate + 5,6,7,8-Tetrahydrofolate => Phosphate + ADP + 10-Formyltetrahydrofolate in the cytosol. Formate--tetrahydrofolate ligase (EC 6.3.4.3), encoded by G_Thaps3a_33000. KEGG: R00943
MNXR: MNXR2319
- H2O + 10-Formyltetrahydrofolate => H+ + Formate + 5,6,7,8-Tetrahydrofolate in the cytosol. Formyltetrahydrofolate deformylase (EC 3.5.1.10), encoded by G_Thaps3a_37493. KEGG: R00944
MNXR: MNXR2317
- H+ + 10-Formyltetrahydrofolate <=> H2O + 5,10-Methenyltetrahydrofolate in the cytosol. Methenyltetrahydrofolate cyclohydrolase (EC 3.5.4.9), no gene assigned. KEGG: R01655
MNXR: MNXR3641
- H+ + NADPH + 7,8-Dihydrofolate => NADP+ + 5,6,7,8-Tetrahydrofolate in the cytosol. Dihydrofolate reductase (NADP+) (EC 1.5.1.3), encoded by G_Thaps3a_582. KEGG: R00939
MNXR: MNXR1561
- H+ + NADPH + Folate <=> NADP+ + 7,8-Dihydrofolate in the cytosol. Folate reductase (EC 1.5.1.3), encoded by G_Thaps3a_582. KEGG: R02236
MNXR: MNXR2269
- 2 H+ + 2 NADH + Folate => 2 NAD+ + 5,6,7,8-Tetrahydrofolate in the cytosol. 5,6,7,8-Tetrahydrofolate:NAD+ oxidoreductase (EC 1.5.1.3), encoded by G_Thaps3a_582. KEGG: R00937
MNXR: MNXR14706
- 2 H+ + 2 NADPH + Folate => 2 NADP+ + 5,6,7,8-Tetrahydrofolate in the cytosol. 5,6,7,8-Tetrahydrofolate:NADP+ oxidoreductase (EC 1.5.1.3), encoded by G_Thaps3a_582. KEGG: R00940
MNXR: MNXR14707
- H+ + NADH + 5,10-Methylenetetrahydrofolate => NAD+ + 5-Methyltetrahydrofolate in the cytosol. 5-methyltetrahydrofolate:NAD+ oxidoreductase (EC 1.5.1.20), encoded by G_Thaps3a_255313 or G_Thaps3a_13444 or G_Thaps3a_2939_21529 or G_Thaps3a_27273. KEGG: R07168
MNXR: MNXR3644
- 2 ATP + 2 L-Glutamate + 5-Methyltetrahydrofolate => 2 H+ + 2 Phosphate + 2 ADP + 5-Methyltetrahydropteroyltri-L-glutamate in the cytosol. 5-methyltetrahydropteroyltri-l-glutamate synthase (EC 6.3.2.17), encoded by G_Thaps3u_460.
- H+ + NADPH + 5,10-Methylenetetrahydrofolate => NADP+ + 5-Methyltetrahydrofolate in the cytosol. 5-methyltetrahydrofolate:NADP+ oxidoreductase (EC 1.5.1.20), encoded by G_Thaps3a_255313 or G_Thaps3a_13444 or G_Thaps3a_2939_21529 or G_Thaps3a_27273. KEGG: R01224
MNXR: MNXR3645
- L-Glutamine + Chorismate => L-Glutamate + 4-Amino-4-deoxychorismate in the mitochondria. chorismate:L-glutamine aminotransferase (EC 2.6.1.85), encoded by G_Thaps3a_3808. KEGG: R01716
BIOCYC: PABASYN-RXN
MNXR: MNXR30623
- 4-Amino-4-deoxychorismate => H+ + Pyruvate + 4-Aminobenzoate in the mitochondria. aminodeoxychorismate lyase (EC 4.1.3.38), no gene assigned. KEGG: R05553
MNXR: MNXR467
BIOCYC: ADCLY-RXN
- 2-Amino-7,8-dihydro-4-hydroxy-6-(diphosphooxymethyl)pteridine + 4-Aminobenzoate => Diphosphate + Dihydropteroate in the mitochondria. dihydropteroate synthetase (EC 2.5.1.15), encoded by G_Thaps3a_37471. KEGG: R03067
BIOCYC: H2PTEROATESYNTH-RXN
MNXR: MNXR69004
- NADP+ + 5,10-Methylenetetrahydrofolate => NADPH + 5,10-Methenyltetrahydrofolate in the plastid. methylenetetrahydrofolate dehydrogenase (NADP) (EC 1.5.1.5), encoded by G_Thaps3a_34399. KEGG: R01220
MNXR: MNXR3642
- ATP + L-Glutamate + Dihydropteroate => H+ + Phosphate + ADP + 7,8-Dihydrofolate in the cytosol. 7,8-dihydropteroate:L-glutamate ligase (ADP-forming) (EC 6.3.2.12, 6.3.2.17), encoded by G_Thaps3u_460. KEGG: R02237
BIOCYC: DIHYDROFOLATESYNTH-RXN
MNXR: MNXR32670
- H+ + NADPH + Dihydrobiopterin <=> NADP+ + Tetrahydrobiopterin in the mitochondria. 5,6,7,8-tetrahydrobiopterin:NADP+ oxidoreductase (EC 1.5.1.34), encoded by G_Thaps3a_24731. NOTES: Schober, et al. (2019) verified Thaps3a_24731 localization to mitochondria.
KEGG: R07355
BIOCYC: 1.5.1.34-RXN
REFERENCES: 10.1093/pcp/pcz097
MNXR: MNXR7654
- H2O + GTP => H+ + Formate + 7,8-Dihydroneopterin 3-triphosphate in the cytosol. GTP cyclohydrolase (EC 3.5.4.16), encoded by G_Thaps3a_26931. KEGG: R00424
BIOCYC: GTP-CYCLOHYDRO-I-RXN
MNXR: MNXR2834
- H2O + 7,8-Dihydroneopterin 3-triphosphate => H+ + Acetate + Triphosphate + 2-Amino-4-hydroxy-6-hydroxymethyl-7,8-dihydropteridine in the cytosol. 6-hydroxymethyl-7,8-dihydropterin synthase, no gene assigned.
- 7,8-Dihydroneopterin 3-triphosphate => 6-Pyruvoyltetrahydropterin + Triphosphate in the cytosol. 6-pyruvoyltetrahydropterin synthase (EC 4.2.3.12), no gene assigned.
- 2 H+ + 2 NADPH + 6-Pyruvoyltetrahydropterin => 2 NADP+ + Tetrahydrobiopterin in the cytosol. sepiapterin reductase (EC 1.1.1.153), encoded by G_Thaps3a_261572. KEGG: R08208
BIOCYC: RXN-8853
MNXR: MNXR72523
- ATP + 2-Amino-4-hydroxy-6-hydroxymethyl-7,8-dihydropteridine => H+ + AMP + 2-Amino-7,8-dihydro-4-hydroxy-6-(diphosphooxymethyl)pteridine in the mitochondria. 2-amino-4-hydroxy-6-hydroxymethyldihydropteridine diphosphokinase (EC 2.7.6.3), encoded by G_Thaps3a_37471. KEGG: R03503
BIOCYC: H2PTERIDINEPYROPHOSPHOKIN-RXN
MNXR: MNXR55638
- NAD+ + 5,10-Methylenetetrahydrofolate => NADH + 5,10-Methenyltetrahydrofolate in the cytosol. Methylenetetrahydrofolate dehydrogenase (NAD) (EC 1.5.1.5), encoded by G_Thaps3a_21864. KEGG: R01218
MNXR: MNXR3643
- NAD+ + 5,10-Methylenetetrahydrofolate => NADH + 5,10-Methenyltetrahydrofolate in the mitochondria. Methylenetetrahydrofolate dehydrogenase (NAD) (EC 1.5.1.5), encoded by G_Thaps3a_31412. KEGG: R01218
MNXR: MNXR3643
- H2O + 5,10-Methenyltetrahydrofolate => H+ + 5-Formyltetrahydrofolate in the mitochondria. 5,10-Methenyltetrahydrofolate aminomethyltransferase (EC 2.1.2.10), encoded by G_Thaps3a_36208. NOTES: Schober, et al. (2019) verified Thaps3a_36208 localization to mitochondria.
KEGG: R02300
REFERENCES: 10.1093/pcp/pcz097
MNXR: MNXR2272
- ATP + 5-Formyltetrahydrofolate => Phosphate + ADP + 5,10-Methenyltetrahydrofolate in the mitochondria. 5-formethyltetrahydrofolate cyclo-ligase (EC 6.3.3.2), encoded by G_Thaps3a_5636. KEGG: R02301
MNXR: MNXR2316

Genes: G_Thaps3a_37493, G_Thaps3a_33000, G_Thaps3a_582, G_Thaps3a_255313, G_Thaps3a_13444, G_Thaps3a_2939_21529, G_Thaps3a_27273, G_Thaps3a_3808, G_Thaps3a_36208, G_Thaps3a_34399, G_Thaps3u_460, G_Thaps3a_37471, G_Thaps3a_24731, G_Thaps3a_26931, G_Thaps3a_261572, G_Thaps3a_5636, G_Thaps3a_21864, G_Thaps3a_31412